160 (SBRG/bigg_models): Glycerophospholipid Metabolism (part 1 of 2)
Organism: an organism or community that the file does not name
246 reactions and 23 genes.

1. Acyl-(acyl carrier protein):phosphate acyltransferase (C12:0) (ACPPAT120)
   Phosphate + Dodecanoyl-ACP (n-C12:0ACP) + H+ → Dodecanoly-phosphate (n-C12:0) + acyl carrier protein  (cytosol)
   Genes: SBO_1969 and SBO_1973

2. Acyl-phosphate:glycerol-3-phosphate acyltransferase (C12:0) (APG3PAT120)
   Glycerol 3-phosphate + Dodecanoly-phosphate (n-C12:0) → Phosphate + H+ + 1-dodecanoyl-sn-glycerol 3-phosphate  (cytosol)
   Genes: SBO_2915

3. 1-tetradecanoyl-sn-glycerol 3-phosphate O-acyltransferase (n-C12:0) (AGPAT120), EC 2.3.1.51
   Dodecanoyl-ACP (n-C12:0ACP) + 1-dodecanoyl-sn-glycerol 3-phosphate → 1,2-didodecanoyl-sn-glycerol 3-phosphate + acyl carrier protein  (cytosol)
   Genes: SBO_2880

4. CDP-diacylglycerol synthetase (n-C12:0) (DASYN120), EC 2.7.7.41
   1,2-didodecanoyl-sn-glycerol 3-phosphate + H+ + CTP → Diphosphate + CDP-1,2-didodecanoylglycerol  (cytosol)
   Genes: SBO_0163

5. CDP-Diacylglycerol pyrophostatase (n-C12:0) (CDAPPA120), EC 3.6.1.26
   H2O + CDP-1,2-didodecanoylglycerol → 1,2-didodecanoyl-sn-glycerol 3-phosphate + CMP + 2 H+  (cytosol)
   Genes: SBO_3935

6. Phosphatidate phosphatase (n-C12:0) (PAPA120)
   1,2-didodecanoyl-sn-glycerol 3-phosphate + H2O → Phosphate + 1,2-Diacyl-sn-glycerol (didodecanoyl, n-C12:0)  (cytosol)
   Genes: SBO_1786

7. Diacylglycerol kinase (n-C12:0) (DAGK120)
   ATP + 1,2-Diacyl-sn-glycerol (didodecanoyl, n-C12:0) → 1,2-didodecanoyl-sn-glycerol 3-phosphate + ADP + H+  (cytosol)
   Genes: SBO_4075

8. Phosphatidylglycerol synthase (n-C12:0) (PGSA120), EC 2.7.8.5
   Glycerol 3-phosphate + CDP-1,2-didodecanoylglycerol → CMP + Phosphatidylglycerophosphate (didodecanoyl, n-C12:0) + H+  (cytosol)
   Genes: SBO_1094

9. Phosphatidylglycerol phosphate phosphatase (n-C14:0) (PGPP120), EC 3.1.3.27
   H2O + Phosphatidylglycerophosphate (didodecanoyl, n-C12:0) → Phosphate + Phosphatidylglycerol (didodecanoyl, n-C12:0)  (cytosol)
   Genes: SBO_1786 or SBO_0312

10. Lysophospholipase L2 (acyltransferase, 2-acyl-glycerophosphoethanolamine, n-C12:0) (LPLIPAL2ATE120)
   2-Acyl-sn-glycero-3-phosphoethanolamine (n-C12:0) + Phosphatidylglycerol (didodecanoyl, n-C12:0) → sn-Glycero-3-phosphoethanolamine + acyl phosphatidylglycerol (n-C12:0)  (cytosol)
   Genes: SBO_3837

11. Glycerophosphodiester phosphodiesterase (Glycerophosphoethanolamine) (GPDDA2), EC 3.1.4.2, 3.1.4.46
   sn-Glycero-3-phosphoethanolamine + H2O → Ethanolamine + Glycerol 3-phosphate + H+  (cytosol)
   Genes: SBO_3445

12. Acyl-phosphate:glycerol-3-phosphate acyltransferase (C14:0) (APG3PAT140)
   Glycerol 3-phosphate + Tetradecanoyl-phosphate (n-C14:0) → Phosphate + H+ + 1-tetradecanoyl-sn-glycerol 3-phosphate  (cytosol)
   Genes: SBO_2915

13. 1-tetradecanoyl-sn-glycerol 3-phosphate O-acyltransferase (n-C14:0) (AGPAT140), EC 2.3.1.51
   1-tetradecanoyl-sn-glycerol 3-phosphate + Myristoyl-ACP (n-C14:0ACP) → acyl carrier protein + 1,2-ditetradecanoyl-sn-glycerol 3-phosphate  (cytosol)
   Genes: SBO_2880

14. CDP-diacylglycerol synthetase (n-C14:0) (DASYN140), EC 2.7.7.41
   1,2-ditetradecanoyl-sn-glycerol 3-phosphate + CTP + H+ → Diphosphate + CDP-1,2-ditetradecanoylglycerol  (cytosol)
   Genes: SBO_0163

15. CDP-Diacylglycerol pyrophostatase (n-C14:0) (CDAPPA140), EC 3.6.1.26
   H2O + CDP-1,2-ditetradecanoylglycerol → CMP + 1,2-ditetradecanoyl-sn-glycerol 3-phosphate + 2 H+  (cytosol)
   Genes: SBO_3935

16. Phosphatidate phosphatase (n-C14:0) (PAPA140)
   H2O + 1,2-ditetradecanoyl-sn-glycerol 3-phosphate → Phosphate + 1,2-Diacyl-sn-glycerol (ditetradecanoyl, n-C14:0)  (cytosol)
   Genes: SBO_1786

17. Diacylglycerol kinase (n-C14:0) (DAGK140)
   1,2-Diacyl-sn-glycerol (ditetradecanoyl, n-C14:0) + ATP → ADP + 1,2-ditetradecanoyl-sn-glycerol 3-phosphate + H+  (cytosol)
   Genes: SBO_4075

18. Phosphatidylglycerol synthase (n-C14:0) (PGSA140)
   CDP-1,2-ditetradecanoylglycerol + Glycerol 3-phosphate → CMP + Phosphatidylglycerophosphate (ditetradecanoyl, n-C14:0) + H+  (cytosol)
   Genes: SBO_1094

19. Phosphatidylglycerol phosphate phosphatase (n-C14:0) (PGPP140)
   Phosphatidylglycerophosphate (ditetradecanoyl, n-C14:0) + H2O → Phosphate + Phosphatidylglycerol (ditetradecanoyl, n-C14:0)  (cytosol)
   Genes: SBO_1786 or SBO_0312

20. Lysophospholipase L2 (acyltransferase, 2-acyl-glycerophosphoethanolamine, n-C14:0) (LPLIPAL2ATE140)
   2-Acyl-sn-glycero-3-phosphoethanolamine (n-C14:0) + Phosphatidylglycerol (ditetradecanoyl, n-C14:0) → acyl phosphatidylglycerol (n-C14:0) + sn-Glycero-3-phosphoethanolamine  (cytosol)
   Genes: SBO_3837

21. Lysophospholipase L2 (acyltransferase, 2-acyl-glycerophosphoglycerol, n-C14:0) (LPLIPAL2ATG140)
   Phosphatidylglycerol (ditetradecanoyl, n-C14:0) + 2-Acyl-sn-glycero-3-phosphoglycerol (n-C14:0) → acyl phosphatidylglycerol (n-C14:0) + Glycerophosphoglycerol  (cytosol)
   Genes: SBO_3837

22. Glycerophosphodiester phosphodiesterase (Glycerophosphoglycerol) (GPDDA4), EC 3.1.4.46
   H2O + Glycerophosphoglycerol → Glycerol + Glycerol 3-phosphate + H+  (cytosol)
   Genes: SBO_3445

23. Acyl-phosphate:glycerol-3-phosphate acyltransferase (C14:1) (APG3PAT141)
   Glycerol 3-phosphate + Tetradecanoyl-phosphate (n-C14:1) → Phosphate + 1-tetradec-7-enoyl-sn-glycerol 3-phosphate + H+  (cytosol)
   Genes: SBO_2915

24. 1-tetradec-7-enoyl-sn-glycerol 3-phosphate O-acyltransferase (n-C14:1) (AGPAT141), EC 2.3.1.51
   1-tetradec-7-enoyl-sn-glycerol 3-phosphate + cis-tetradec-7-enoyl-[acyl-carrier protein] (n-C14:1) → acyl carrier protein + 1,2-ditetradec-7-enoyl-sn-glycerol 3-phosphate  (cytosol)
   Genes: SBO_2880

25. CDP-diacylglycerol synthetase (n-C14:1) (DASYN141), EC 2.7.7.41
   H+ + 1,2-ditetradec-7-enoyl-sn-glycerol 3-phosphate + CTP → CDP-1,2-ditetradec-7-enoylglycerol + Diphosphate  (cytosol)
   Genes: SBO_0163

26. CDP-Diacylglycerol pyrophostatase (n-C14:1) (CDAPPA141), EC 3.6.1.26
   H2O + CDP-1,2-ditetradec-7-enoylglycerol → CMP + 1,2-ditetradec-7-enoyl-sn-glycerol 3-phosphate + 2 H+  (cytosol)
   Genes: SBO_3935

27. Phosphatidate phosphatase (n-C14:1) (PAPA141)
   H2O + 1,2-ditetradec-7-enoyl-sn-glycerol 3-phosphate → 1,2-Diacyl-sn-glycerol (ditetradec-7-enoyl, n-C14:1) + Phosphate  (cytosol)
   Genes: SBO_1786

28. Diacylglycerol kinase (n-C14:1) (DAGK141)
   1,2-Diacyl-sn-glycerol (ditetradec-7-enoyl, n-C14:1) + ATP → ADP + 1,2-ditetradec-7-enoyl-sn-glycerol 3-phosphate + H+  (cytosol)
   Genes: SBO_4075

29. Phosphatidylglycerol synthase (n-C14:1) (PGSA141)
   Glycerol 3-phosphate + CDP-1,2-ditetradec-7-enoylglycerol → CMP + Phosphatidylglycerophosphate (ditetradec-7-enoyl, n-C14:1) + H+  (cytosol)
   Genes: SBO_1094

30. Phosphatidylglycerol phosphate phosphatase (n-C14:1) (PGPP141)
   H2O + Phosphatidylglycerophosphate (ditetradec-7-enoyl, n-C14:1) → Phosphate + Phosphatidylglycerol (ditetradec-7-enoyl, n-C14:1)  (cytosol)
   Genes: SBO_1786 or SBO_0312

31. Lysophospholipase L2 (acyltransferase, 2-acyl-glycerophosphoethanolamine, n-C14:1) (LPLIPAL2ATE141)
   2-Acyl-sn-glycero-3-phosphoethanolamine (n-C14:1) + Phosphatidylglycerol (ditetradec-7-enoyl, n-C14:1) → acyl phosphatidylglycerol (n-C14:1) + sn-Glycero-3-phosphoethanolamine  (cytosol)
   Genes: SBO_3837

32. Lysophospholipase L2 (acyltransferase, 2-acyl-glycerophosphoglycerol, n-C14:1) (LPLIPAL2ATG141)
   Phosphatidylglycerol (ditetradec-7-enoyl, n-C14:1) + 2-Acyl-sn-glycero-3-phosphoglycerol (n-C14:1) → Glycerophosphoglycerol + acyl phosphatidylglycerol (n-C14:1)  (cytosol)
   Genes: SBO_3837

33. Phosphatidylserine syntase (n-C14:1) (PSSA141)
   L-Serine + CDP-1,2-ditetradec-7-enoylglycerol → CMP + H+ + phosphatidylserine (ditetradec-7-enoyl, n-C14:1)  (cytosol)
   Genes: SBO_2617

34. Phosphatidylserine decarboxylase (n-C14:1) (PSD141)
   phosphatidylserine (ditetradec-7-enoyl, n-C14:1) + H+ → CO2 + phosphatidylethanolamine (ditetradec-7-enoyl, n-C14:1)  (cytosol)
   Genes: SBO_4297

35. Acyl-phosphate:glycerol-3-phosphate acyltransferase (C16:0) (APG3PAT160)
   Hexadecanoyl-phosphate (n-C16:0) + Glycerol 3-phosphate → Phosphate + 1-hexadecanoyl-sn-glycerol 3-phosphate + H+  (cytosol)
   Genes: SBO_2915

36. 1-hexadecanoyl-sn-glycerol 3-phosphate O-acyltransferase (n-C16:0) (AGPAT160), EC 2.3.1.51
   Palmitoyl-ACP (n-C16:0ACP) + 1-hexadecanoyl-sn-glycerol 3-phosphate → acyl carrier protein + 1,2-dihexadecanoyl-sn-glycerol 3-phosphate  (cytosol)
   Genes: SBO_2880

37. CDP-diacylglycerol synthetase (n-C16:0) (DASYN160), EC 2.7.7.41
   1,2-dihexadecanoyl-sn-glycerol 3-phosphate + CTP + H+ → Diphosphate + CDP-1,2-dihexadecanoylglycerol  (cytosol)
   Genes: SBO_0163

38. CDP-Diacylglycerol pyrophostatase (n-C16:0) (CDAPPA160), EC 3.6.1.26
   H2O + CDP-1,2-dihexadecanoylglycerol → 1,2-dihexadecanoyl-sn-glycerol 3-phosphate + 2 H+ + CMP  (cytosol)
   Genes: SBO_3935

39. Phosphatidate phosphatase (n-C16:0) (PAPA160), EC 3.1.3.4
   H2O + 1,2-dihexadecanoyl-sn-glycerol 3-phosphate → Phosphate + 1,2-Diacyl-sn-glycerol (dihexadecanoyl, n-C16:0)  (cytosol)
   Genes: SBO_1786

40. Diacylglycerol kinase (n-C16:0) (DAGK160), EC 2.7.1.107
   1,2-Diacyl-sn-glycerol (dihexadecanoyl, n-C16:0) + ATP → 1,2-dihexadecanoyl-sn-glycerol 3-phosphate + ADP + H+  (cytosol)
   Genes: SBO_4075

41. Phosphatidylglycerol synthase (n-C16:0) (PGSA160), EC 2.7.8.5
   Glycerol 3-phosphate + CDP-1,2-dihexadecanoylglycerol → CMP + Phosphatidylglycerophosphate (dihexadecanoyl, n-C16:0) + H+  (cytosol)
   Genes: SBO_1094

42. Phosphatidylglycerol phosphate phosphatase (n-C16:0) (PGPP160), EC 3.1.3.27
   Phosphatidylglycerophosphate (dihexadecanoyl, n-C16:0) + H2O → Phosphate + Phosphatidylglycerol (dihexadecanoyl, n-C16:0)  (cytosol)
   Genes: SBO_0312 or SBO_1786

43. Lysophospholipase L2 (acyltransferase, 2-acyl-glycerophosphoethanolamine, n-C16:0) (LPLIPAL2ATE160)
   2-Acyl-sn-glycero-3-phosphoethanolamine (n-C16:0) + Phosphatidylglycerol (dihexadecanoyl, n-C16:0) → acyl phosphatidylglycerol (n-C16:0) + sn-Glycero-3-phosphoethanolamine  (cytosol)
   Genes: SBO_3837

44. Lysophospholipase L2 (acyltransferase, 2-acyl-glycerophosphoglycerol, n-C16:0) (LPLIPAL2ATG160)
   Phosphatidylglycerol (dihexadecanoyl, n-C16:0) + 2-Acyl-sn-glycero-3-phosphoglycerol (n-C16:0) → Glycerophosphoglycerol + acyl phosphatidylglycerol (n-C16:0)  (cytosol)
   Genes: SBO_3837

45. Phosphatidylserine syntase (n-C16:0) (PSSA160), EC 2.7.8.8
   CDP-1,2-dihexadecanoylglycerol + L-Serine → phosphatidylserine (dihexadecanoyl, n-C16:0) + CMP + H+  (cytosol)
   Genes: SBO_2617

46. Phosphatidylserine decarboxylase (n-C16:0) (PSD160), EC 4.1.1.65
   phosphatidylserine (dihexadecanoyl, n-C16:0) + H+ → phosphatidylethanolamine (dihexadecanoyl, n-C16:0) + CO2  (cytosol)
   Genes: SBO_4297

47. Acyl-phosphate:glycerol-3-phosphate acyltransferase (C16:1) (APG3PAT161)
   Hexadecanoyl-phosphate (n-C16:1) + Glycerol 3-phosphate → Phosphate + 1-hexadec-9-enoyl-sn-glycerol 3-phosphate + H+  (cytosol)
   Genes: SBO_2915

48. 1-hexadec-7-enoyl-sn-glycerol 3-phosphate O-acyltransferase (n-C16:1) (AGPAT161), EC 2.3.1.51
   cis-hexadec-9-enoyl-[acyl-carrier protein] (n-C16:1) + 1-hexadec-9-enoyl-sn-glycerol 3-phosphate → acyl carrier protein + 1,2-dihexadec-9-enoyl-sn-glycerol 3-phosphate  (cytosol)
   Genes: SBO_2880

49. CDP-diacylglycerol synthetase (n-C16:1) (DASYN161), EC 2.7.7.41
   1,2-dihexadec-9-enoyl-sn-glycerol 3-phosphate + CTP + H+ → CDP-1,2-dihexadec-9-enoylglycerol + Diphosphate  (cytosol)
   Genes: SBO_0163

50. CDP-Diacylglycerol pyrophostatase (n-C16:1) (CDAPPA161), EC 3.6.1.26
   H2O + CDP-1,2-dihexadec-9-enoylglycerol → 1,2-dihexadec-9-enoyl-sn-glycerol 3-phosphate + 2 H+ + CMP  (cytosol)
   Genes: SBO_3935

51. Phosphatidate phosphatase (n-C16:1) (PAPA161)
   H2O + 1,2-dihexadec-9-enoyl-sn-glycerol 3-phosphate → Phosphate + 1,2-Diacyl-sn-glycerol (dihexadec-9-enoyl, n-C16:1)  (cytosol)
   Genes: SBO_1786

52. Diacylglycerol kinase (n-C16:1) (DAGK161)
   1,2-Diacyl-sn-glycerol (dihexadec-9-enoyl, n-C16:1) + ATP → ADP + 1,2-dihexadec-9-enoyl-sn-glycerol 3-phosphate + H+  (cytosol)
   Genes: SBO_4075

53. Phosphatidylglycerol synthase (n-C16:1) (PGSA161), EC 2.7.8.5
   Glycerol 3-phosphate + CDP-1,2-dihexadec-9-enoylglycerol → CMP + Phosphatidylglycerophosphate (dihexadec-9-enoyl, n-C16:1) + H+  (cytosol)
   Genes: SBO_1094

54. Phosphatidylglycerol phosphate phosphatase (n-C16:1) (PGPP161), EC 3.1.3.27
   Phosphatidylglycerophosphate (dihexadec-9-enoyl, n-C16:1) + H2O → Phosphate + Phosphatidylglycerol (dihexadec-9-enoyl, n-C16:1)  (cytosol)
   Genes: SBO_1786 or SBO_0312

55. Cyclopropane fatty acid synthase (Phosphatidylglycerol, n-C16:0) (CFAS160G), EC 2.1.1.79
   Phosphatidylglycerol (dihexadec-9-enoyl, n-C16:1) + 2 S-Adenosyl-L-methionine → 2 S-Adenosyl-L-homocysteine + cyclopropane phosphatidylglycerol (dihexadec-9,10-cyclo-anoyl, n-C16:0 cyclo) + 2 H+  (cytosol)
   Genes: SBO_1470

56. Lysophospholipase L2 (acyltransferase, 2-acyl-glycerophosphoethanolamine, n-C16:1) (LPLIPAL2ATE161)
   Phosphatidylglycerol (dihexadec-9-enoyl, n-C16:1) + 2-Acyl-sn-glycero-3-phosphoethanolamine (n-C16:1) → sn-Glycero-3-phosphoethanolamine + acyl phosphatidylglycerol (n-C16:1)  (cytosol)
   Genes: SBO_3837

57. Lysophospholipase L2 (acyltransferase, 2-acyl-glycerophosphoglycerol, n-C16:1) (LPLIPAL2ATG161)
   Phosphatidylglycerol (dihexadec-9-enoyl, n-C16:1) + 2-Acyl-sn-glycero-3-phosphoglycerol (n-C16:1) → Glycerophosphoglycerol + acyl phosphatidylglycerol (n-C16:1)  (cytosol)
   Genes: SBO_3837

58. Phosphatidylserine syntase (n-C16:1) (PSSA161), EC 2.7.8.8
   CDP-1,2-dihexadec-9-enoylglycerol + L-Serine → phosphatidylserine (dihexadec-9-enoyl, n-C16:1) + CMP + H+  (cytosol)
   Genes: SBO_2617

59. Phosphatidylserine decarboxylase (n-C16:1) (PSD161), EC 4.1.1.65
   phosphatidylserine (dihexadec-9-enoyl, n-C16:1) + H+ → CO2 + phosphatidylethanolamine (dihexadec-9enoyl, n-C16:1)  (cytosol)
   Genes: SBO_4297

60. Cyclopropane fatty acid synthase (Phosphatidylethanolamine, n-C16:0) (CFAS160E), EC 2.1.1.79
   2 S-Adenosyl-L-methionine + phosphatidylethanolamine (dihexadec-9enoyl, n-C16:1) → 2 S-Adenosyl-L-homocysteine + 2 H+ + cyclopropane phosphatidylethanolamine (dihexadec-9,10-cyclo-anoyl, n-C16:0 cyclo)  (cytosol)
   Genes: SBO_1470

61. Acyl-phosphate:glycerol-3-phosphate acyltransferase (C18:0) (APG3PAT180)
   Glycerol 3-phosphate + Octadecanoyl-phosphate (n-C18:0) → Phosphate + 1-octadecanoyl-sn-glycerol 3-phosphate + H+  (cytosol)
   Genes: SBO_2915

62. 1-octadecanoyl-sn-glycerol 3-phosphate O-acyltransferase (n-C18:0) (AGPAT180), EC 2.3.1.51
   1-octadecanoyl-sn-glycerol 3-phosphate + Octadecanoyl-ACP (n-C18:0ACP) → acyl carrier protein + 1,2-dioctadecanoyl-sn-glycerol 3-phosphate  (cytosol)
   Genes: SBO_2880

63. CDP-diacylglycerol synthetase (n-C18:0) (DASYN180), EC 2.7.7.41
   1,2-dioctadecanoyl-sn-glycerol 3-phosphate + H+ + CTP → Diphosphate + CDP-1,2-dioctadecanoylglycerol  (cytosol)
   Genes: SBO_0163

64. CDP-Diacylglycerol pyrophostatase (n-C18:0) (CDAPPA180), EC 3.6.1.26
   CDP-1,2-dioctadecanoylglycerol + H2O → CMP + 1,2-dioctadecanoyl-sn-glycerol 3-phosphate + 2 H+  (cytosol)
   Genes: SBO_3935

65. Phosphatidate phosphatase (n-C18:0) (PAPA180)
   H2O + 1,2-dioctadecanoyl-sn-glycerol 3-phosphate → Phosphate + 1,2-Diacyl-sn-glycerol (dioctadecanoyl, n-C18:0)  (cytosol)
   Genes: SBO_1786

66. Diacylglycerol kinase (n-C18:0) (DAGK180)
   1,2-Diacyl-sn-glycerol (dioctadecanoyl, n-C18:0) + ATP → 1,2-dioctadecanoyl-sn-glycerol 3-phosphate + ADP + H+  (cytosol)
   Genes: SBO_4075

67. Phosphatidylglycerol synthase (n-C18:0) (PGSA180), EC 2.7.8.5
   Glycerol 3-phosphate + CDP-1,2-dioctadecanoylglycerol → CMP + H+ + Phosphatidylglycerophosphate (dioctadecanoyl, n-C18:0)  (cytosol)
   Genes: SBO_1094

68. Phosphatidylglycerol phosphate phosphatase (n-C18:0) (PGPP180), EC 3.1.3.27
   H2O + Phosphatidylglycerophosphate (dioctadecanoyl, n-C18:0) → Phosphatidylglycerol (dioctadecanoyl, n-C18:0) + Phosphate  (cytosol)
   Genes: SBO_0312 or SBO_1786

69. Lysophospholipase L2 (acyltransferase, 2-acyl-glycerophosphoethanolamine, n-C18:0) (LPLIPAL2ATE180)
   2-Acyl-sn-glycero-3-phosphoethanolamine (n-C18:0) + Phosphatidylglycerol (dioctadecanoyl, n-C18:0) → sn-Glycero-3-phosphoethanolamine + acyl phosphatidylglycerol (n-C18:0)  (cytosol)
   Genes: SBO_3837

70. Lysophospholipase L2 (acyltransferase, 2-acyl-glycerophosphoglycerol, n-C18:0) (LPLIPAL2ATG180)
   Phosphatidylglycerol (dioctadecanoyl, n-C18:0) + 2-Acyl-sn-glycero-3-phosphoglycerol (n-C18:0) → acyl phosphatidylglycerol (n-C18:0) + Glycerophosphoglycerol  (cytosol)
   Genes: SBO_3837

71. Phosphatidylserine syntase (n-C18:0) (PSSA180), EC 2.7.8.8
   CDP-1,2-dioctadecanoylglycerol + L-Serine → CMP + phosphatidylserine (dioctadecanoyl, n-C18:0) + H+  (cytosol)
   Genes: SBO_2617

72. Phosphatidylserine decarboxylase (n-C18:0) (PSD180), EC 4.1.1.65
   H+ + phosphatidylserine (dioctadecanoyl, n-C18:0) → phosphatidylethanolamine (dioctadecanoyl, n-C18:0) + CO2  (cytosol)
   Genes: SBO_4297

73. Acyl-phosphate:glycerol-3-phosphate acyltransferase (C18:1) (APG3PAT181)
   Octadecanoyl-phosphate (n-C18:1) + Glycerol 3-phosphate → Phosphate + 1-octadec-11-enoyl-sn-glycerol 3-phosphate + H+  (cytosol)
   Genes: SBO_2915

74. 1-octadec-7-enoyl-sn-glycerol 3-phosphate O-acyltransferase (n-C18:1) (AGPAT181), EC 2.3.1.51
   cis-octadec-11-enoyl-[acyl-carrier protein] (n-C18:1) + 1-octadec-11-enoyl-sn-glycerol 3-phosphate → acyl carrier protein + 1,2-dioctadec-11-enoyl-sn-glycerol 3-phosphate  (cytosol)
   Genes: SBO_2880

75. CDP-diacylglycerol synthetase (n-C18:1) (DASYN181), EC 2.7.7.41
   1,2-dioctadec-11-enoyl-sn-glycerol 3-phosphate + CTP + H+ → CDP-1,2-dioctadec-11-enoylglycerol + Diphosphate  (cytosol)
   Genes: SBO_0163

76. CDP-Diacylglycerol pyrophostatase (n-C18:1) (CDAPPA181), EC 3.6.1.26
   CDP-1,2-dioctadec-11-enoylglycerol + H2O → 2 H+ + 1,2-dioctadec-11-enoyl-sn-glycerol 3-phosphate + CMP  (cytosol)
   Genes: SBO_3935

77. Phosphatidate phosphatase (n-C18:1) (PAPA181)
   H2O + 1,2-dioctadec-11-enoyl-sn-glycerol 3-phosphate → Phosphate + 1,2-Diacyl-sn-glycerol (dioctadec-11-enoyl, n-C18:1)  (cytosol)
   Genes: SBO_1786

78. Diacylglycerol kinase (n-C18:1) (DAGK181)
   1,2-Diacyl-sn-glycerol (dioctadec-11-enoyl, n-C18:1) + ATP → H+ + ADP + 1,2-dioctadec-11-enoyl-sn-glycerol 3-phosphate  (cytosol)
   Genes: SBO_4075

79. Phosphatidylglycerol synthase (n-C18:1) (PGSA181), EC 2.7.8.5
   Glycerol 3-phosphate + CDP-1,2-dioctadec-11-enoylglycerol → Phosphatidylglycerophosphate (dioctadec-11-enoyl, n-C18:1) + CMP + H+  (cytosol)
   Genes: SBO_1094

80. Phosphatidylglycerol phosphate phosphatase (n-C18:1) (PGPP181), EC 3.1.3.27
   H2O + Phosphatidylglycerophosphate (dioctadec-11-enoyl, n-C18:1) → Phosphatidylglycerol (dioctadec-11-enoyl, n-C18:1) + Phosphate  (cytosol)
   Genes: SBO_1786 or SBO_0312

81. Cyclopropane fatty acid synthase (Phosphatidylglycerol, n-C18:0) (CFAS180G), EC 2.1.1.79
   2 S-Adenosyl-L-methionine + Phosphatidylglycerol (dioctadec-11-enoyl, n-C18:1) → cyclopropane phosphatidylglycerol (dioctadec-11,12-cyclo-anoyl, n-C18:0 cyclo) + 2 S-Adenosyl-L-homocysteine + 2 H+  (cytosol)
   Genes: SBO_1470

82. Lysophospholipase L2 (acyltransferase, 2-acyl-glycerophosphoethanolamine, n-C18:1) (LPLIPAL2ATE181)
   2-Acyl-sn-glycero-3-phosphoethanolamine (n-C18:1) + Phosphatidylglycerol (dioctadec-11-enoyl, n-C18:1) → sn-Glycero-3-phosphoethanolamine + acyl phosphatidylglycerol (n-C18:1)  (cytosol)
   Genes: SBO_3837

83. Lysophospholipase L2 (acyltransferase, 2-acyl-glycerophosphoglycerol, n-C18:1) (LPLIPAL2ATG181)
   2-Acyl-sn-glycero-3-phosphoglycerol (n-C18:1) + Phosphatidylglycerol (dioctadec-11-enoyl, n-C18:1) → Glycerophosphoglycerol + acyl phosphatidylglycerol (n-C18:1)  (cytosol)
   Genes: SBO_3837

84. Phosphatidylserine syntase (n-C18:1) (PSSA181), EC 2.7.8.8
   L-Serine + CDP-1,2-dioctadec-11-enoylglycerol → CMP + phosphatidylserine (dioctadec-11-enoyl, n-C18:1) + H+  (cytosol)
   Genes: SBO_2617

85. Phosphatidylserine decarboxylase (n-C18:1) (PSD181), EC 4.1.1.65
   H+ + phosphatidylserine (dioctadec-11-enoyl, n-C18:1) → phosphatidylethanolamine (dioctadec-11-enoyl, n-C18:1) + CO2  (cytosol)
   Genes: SBO_4297

86. Cyclopropane fatty acid synthase (Phosphatidylethanolamine, n-C18:0) (CFAS180E), EC 2.1.1.79
   2 S-Adenosyl-L-methionine + phosphatidylethanolamine (dioctadec-11-enoyl, n-C18:1) → 2 S-Adenosyl-L-homocysteine + cyclopropane phosphatidylethanolamine (dioctadec-11,12-cyclo-anoyl, n-C18:0 cyclo) + 2 H+  (cytosol)
   Genes: SBO_1470

87. Glycerol-3-phosphate acyltransferase (C12:0) (G3PAT120), EC 2.3.1.15
   Dodecanoyl-ACP (n-C12:0ACP) + Glycerol 3-phosphate → acyl carrier protein + 1-dodecanoyl-sn-glycerol 3-phosphate  (cytosol)
   Genes: SBO_1969 and SBO_4076

88. Glycerol-3-phosphate acyltransferase (C14:0) (G3PAT140), EC 2.3.1.15
   Glycerol 3-phosphate + Myristoyl-ACP (n-C14:0ACP) → acyl carrier protein + 1-tetradecanoyl-sn-glycerol 3-phosphate  (cytosol)
   Genes: SBO_1969 and SBO_4076

89. Glycerol-3-phosphate acyltransferase (C14:1) (G3PAT141), EC 2.3.1.15
   cis-tetradec-7-enoyl-[acyl-carrier protein] (n-C14:1) + Glycerol 3-phosphate → acyl carrier protein + 1-tetradec-7-enoyl-sn-glycerol 3-phosphate  (cytosol)
   Genes: SBO_1969 and SBO_4076

90. Glycerol-3-phosphate acyltransferase (C16:0) (G3PAT160), EC 2.3.1.15
   Palmitoyl-ACP (n-C16:0ACP) + Glycerol 3-phosphate → acyl carrier protein + 1-hexadecanoyl-sn-glycerol 3-phosphate  (cytosol)
   Genes: SBO_1969 and SBO_4076

91. Glycerol-3-phosphate acyltransferase (C16:1) (G3PAT161), EC 2.3.1.15
   cis-hexadec-9-enoyl-[acyl-carrier protein] (n-C16:1) + Glycerol 3-phosphate → acyl carrier protein + 1-hexadec-9-enoyl-sn-glycerol 3-phosphate  (cytosol)
   Genes: SBO_1969 and SBO_4076

92. Glycerol-3-phosphate acyltransferase (C18:0) (G3PAT180), EC 2.3.1.15
   Glycerol 3-phosphate + Octadecanoyl-ACP (n-C18:0ACP) → 1-octadecanoyl-sn-glycerol 3-phosphate + acyl carrier protein  (cytosol)
   Genes: SBO_1969 and SBO_4076

93. Glycerol-3-phosphate acyltransferase (C18:1) (G3PAT181), EC 2.3.1.15
   cis-octadec-11-enoyl-[acyl-carrier protein] (n-C18:1) + Glycerol 3-phosphate → 1-octadec-11-enoyl-sn-glycerol 3-phosphate + acyl carrier protein  (cytosol)
   Genes: SBO_1969 and SBO_4076

94. Phosphatidylserine syntase (n-C14:0) (PSSA140)
   CDP-1,2-ditetradecanoylglycerol + L-Serine → phosphatidylserine (ditetradecanoyl, n-C14:0) + H+ + CMP  (cytosol)
   Genes: SBO_2617

95. Phosphatidylserine decarboxylase (n-C14:0) (PSD140)
   phosphatidylserine (ditetradecanoyl, n-C14:0) + H+ → CO2 + phosphatidylethanolamine (ditetradecanoyl, n-C14:0)  (cytosol)
   Genes: SBO_4297

96. Lysophospholipase L2 (acyltransferase, 2-acyl-glycerophosphoglycerol, n-C12:0) (LPLIPAL2ATG120)
   2-Acyl-sn-glycero-3-phosphoglycerol (n-C12:0) + Phosphatidylglycerol (didodecanoyl, n-C12:0) → acyl phosphatidylglycerol (n-C12:0) + Glycerophosphoglycerol  (cytosol)
   Genes: SBO_3837

97. Phosphatidylserine syntase (n-C12:0) (PSSA120), EC 2.7.8.8
   L-Serine + CDP-1,2-didodecanoylglycerol → CMP + H+ + phosphatidylserine (didodecanoyl, n-C12:0)  (cytosol)
   Genes: SBO_2617

98. Phosphatidylserine decarboxylase (n-C12:0) (PSD120), EC 4.1.1.65
   H+ + phosphatidylserine (didodecanoyl, n-C12:0) → CO2 + phosphatidylethanolamine (didodecanoyl, n-C12:0)  (cytosol)
   Genes: SBO_4297

99. Acylphosphatase (C12:0) (APH120)
   H2O + Dodecanoly-phosphate (n-C12:0) → Phosphate + Dodecanoate (n-C12:0) + 2 H+  (cytosol)
   Genes: SBO_2263

100. 2-acyl-glycerophospho-ethanolamine acyltransferase (n-C12:0) (2AGPEAT120)
   2-Acyl-sn-glycero-3-phosphoethanolamine (n-C12:0) + ATP + Dodecanoate (n-C12:0) → AMP + phosphatidylethanolamine (didodecanoyl, n-C12:0) + Diphosphate  (cytosol)
   Genes: SBO_2728

101. 2-acyl-glycerophospho-glycerol acyltransferase (n-C12:0) (2AGPGAT120)
   2-Acyl-sn-glycero-3-phosphoglycerol (n-C12:0) + ATP + Dodecanoate (n-C12:0) → AMP + Phosphatidylglycerol (didodecanoyl, n-C12:0) + Diphosphate  (cytosol)
   Genes: SBO_2728

102. Acyl-(acyl carrier protein):phosphate acyltransferase (C14:0) (ACPPAT140)
   Phosphate + Myristoyl-ACP (n-C14:0ACP) + H+ → Tetradecanoyl-phosphate (n-C14:0) + acyl carrier protein  (cytosol)
   Genes: SBO_1969 and SBO_1973

103. Acylphosphatase (C14:0) (APH140)
   H2O + Tetradecanoyl-phosphate (n-C14:0) → Phosphate + tetradecanoate (n-C14:0) + 2 H+  (cytosol)
   Genes: SBO_2263

104. 2-acyl-glycerophospho-ethanolamine acyltransferase (n-C14:0) (2AGPEAT140)
   2-Acyl-sn-glycero-3-phosphoethanolamine (n-C14:0) + ATP + tetradecanoate (n-C14:0) → AMP + Diphosphate + phosphatidylethanolamine (ditetradecanoyl, n-C14:0)  (cytosol)
   Genes: SBO_2728

105. 2-acyl-glycerophospho-glycerol acyltransferase (n-C14:0) (2AGPGAT140)
   2-Acyl-sn-glycero-3-phosphoglycerol (n-C14:0) + ATP + tetradecanoate (n-C14:0) → AMP + Phosphatidylglycerol (ditetradecanoyl, n-C14:0) + Diphosphate  (cytosol)
   Genes: SBO_2728

106. Acyl-(acyl carrier protein):phosphate acyltransferase (C14:1) (ACPPAT141)
   Phosphate + cis-tetradec-7-enoyl-[acyl-carrier protein] (n-C14:1) + H+ → Tetradecanoyl-phosphate (n-C14:1) + acyl carrier protein  (cytosol)
   Genes: SBO_1969 and SBO_1973

107. Acylphosphatase (C14:1) (APH141)
   H2O + Tetradecanoyl-phosphate (n-C14:1) → Phosphate + tetradecenoate (n-C14:1) + 2 H+  (cytosol)
   Genes: SBO_2263

108. 2-acyl-glycerophospho-ethanolamine acyltransferase (n-C14:1) (2AGPEAT141)
   2-Acyl-sn-glycero-3-phosphoethanolamine (n-C14:1) + tetradecenoate (n-C14:1) + ATP → AMP + Diphosphate + phosphatidylethanolamine (ditetradec-7-enoyl, n-C14:1)  (cytosol)
   Genes: SBO_2728

109. 2-acyl-glycerophospho-glycerol acyltransferase (n-C14:1) (2AGPGAT141)
   2-Acyl-sn-glycero-3-phosphoglycerol (n-C14:1) + tetradecenoate (n-C14:1) + ATP → AMP + Diphosphate + Phosphatidylglycerol (ditetradec-7-enoyl, n-C14:1)  (cytosol)
   Genes: SBO_2728

110. Acyl-(acyl carrier protein):phosphate acyltransferase (C16:0) (ACPPAT160)
   Phosphate + Palmitoyl-ACP (n-C16:0ACP) + H+ → Hexadecanoyl-phosphate (n-C16:0) + acyl carrier protein  (cytosol)
   Genes: SBO_1969 and SBO_1973

111. Acylphosphatase (C16:0) (APH160)
   H2O + Hexadecanoyl-phosphate (n-C16:0) → Phosphate + Hexadecanoate (n-C16:0) + 2 H+  (cytosol)
   Genes: SBO_2263

112. 2-acyl-glycerophospho-ethanolamine acyltransferase (n-C16:0) (2AGPEAT160), EC 2.3.1.40
   ATP + 2-Acyl-sn-glycero-3-phosphoethanolamine (n-C16:0) + Hexadecanoate (n-C16:0) → AMP + phosphatidylethanolamine (dihexadecanoyl, n-C16:0) + Diphosphate  (cytosol)
   Genes: SBO_2728

113. 2-acyl-glycerophospho-glycerol acyltransferase (n-C16:0) (2AGPGAT160)
   ATP + Hexadecanoate (n-C16:0) + 2-Acyl-sn-glycero-3-phosphoglycerol (n-C16:0) → AMP + Phosphatidylglycerol (dihexadecanoyl, n-C16:0) + Diphosphate  (cytosol)
   Genes: SBO_2728

114. Acyl-(acyl carrier protein):phosphate acyltransferase (C16:1) (ACPPAT161)
   Phosphate + cis-hexadec-9-enoyl-[acyl-carrier protein] (n-C16:1) + H+ → Hexadecanoyl-phosphate (n-C16:1) + acyl carrier protein  (cytosol)
   Genes: SBO_1969 and SBO_1973

115. Acylphosphatase (C16:1) (APH161)
   Hexadecanoyl-phosphate (n-C16:1) + H2O → Phosphate + Hexadecenoate (n-C16:1) + 2 H+  (cytosol)
   Genes: SBO_2263

116. 2-acyl-glycerophospho-ethanolamine acyltransferase (n-C16:1) (2AGPEAT161)
   Hexadecenoate (n-C16:1) + 2-Acyl-sn-glycero-3-phosphoethanolamine (n-C16:1) + ATP → AMP + Diphosphate + phosphatidylethanolamine (dihexadec-9enoyl, n-C16:1)  (cytosol)
   Genes: SBO_2728

117. 2-acyl-glycerophospho-glycerol acyltransferase (n-C16:1) (2AGPGAT161)
   Hexadecenoate (n-C16:1) + 2-Acyl-sn-glycero-3-phosphoglycerol (n-C16:1) + ATP → AMP + Phosphatidylglycerol (dihexadec-9-enoyl, n-C16:1) + Diphosphate  (cytosol)
   Genes: SBO_2728

118. Acyl-(acyl carrier protein):phosphate acyltransferase (C18:0) (ACPPAT180)
   Phosphate + Octadecanoyl-ACP (n-C18:0ACP) + H+ → Octadecanoyl-phosphate (n-C18:0) + acyl carrier protein  (cytosol)
   Genes: SBO_1969 and SBO_1973

119. Acylphosphatase (C18:0) (APH180)
   H2O + Octadecanoyl-phosphate (n-C18:0) → Phosphate + 2 H+ + octadecanoate (n-C18:0)  (cytosol)
   Genes: SBO_2263

120. 2-acyl-glycerophospho-ethanolamine acyltransferase (n-C18:0) (2AGPEAT180), EC 2.3.1.40
   octadecanoate (n-C18:0) + 2-Acyl-sn-glycero-3-phosphoethanolamine (n-C18:0) + ATP → AMP + Diphosphate + phosphatidylethanolamine (dioctadecanoyl, n-C18:0)  (cytosol)
   Genes: SBO_2728

121. 2-acyl-glycerophospho-glycerol acyltransferase (n-C18:0) (2AGPGAT180)
   2-Acyl-sn-glycero-3-phosphoglycerol (n-C18:0) + octadecanoate (n-C18:0) + ATP → AMP + Diphosphate + Phosphatidylglycerol (dioctadecanoyl, n-C18:0)  (cytosol)
   Genes: SBO_2728

122. Acyl-(acyl carrier protein):phosphate acyltransferase (C18:1) (ACPPAT181)
   Phosphate + cis-octadec-11-enoyl-[acyl-carrier protein] (n-C18:1) + H+ → Octadecanoyl-phosphate (n-C18:1) + acyl carrier protein  (cytosol)
   Genes: SBO_1969 and SBO_1973

123. Acylphosphatase (C18:1) (APH181)
   H2O + Octadecanoyl-phosphate (n-C18:1) → Phosphate + octadecenoate (n-C18:1) + 2 H+  (cytosol)
   Genes: SBO_2263

124. 2-acyl-glycerophospho-ethanolamine acyltransferase (n-C18:1) (2AGPEAT181)
   octadecenoate (n-C18:1) + ATP + 2-Acyl-sn-glycero-3-phosphoethanolamine (n-C18:1) → AMP + phosphatidylethanolamine (dioctadec-11-enoyl, n-C18:1) + Diphosphate  (cytosol)
   Genes: SBO_2728